Metabolic pathways - Vibrio parahaemolyticus UCM-V493 (part 9 of 9)
KEGG pathway vph01100
Organism: Vibrio parahaemolyticus UCM-V493 (Prokaryotes > Bacteria > other Gammaproteobacteria > Vibrio)
Projected from a reference pathway through KEGG orthologs, so not all of it need apply to this organism.

Further reactions
- L-Asparagine <=> L-Aspartate. ATP + L-Aspartate + L-Glutamine + H2O <=> AMP + Diphosphate + L-Asparagine + L-Glutamate (R00578, EC 6.3.5.4). Catalysed by asparagine synthase (glutamine-hydrolysing): VPUCM_2397.
- ITP <=> IDP. ITP + H2O <=> IDP + Orthophosphate (R00719, EC 3.6.1.73). Catalysed by inosine/xanthosine triphosphatase: VPUCM_0541.
- ITP <=> IMP. ITP + H2O <=> IMP + Diphosphate (R00720, EC 3.6.1.66). Catalysed by XTP/dITP diphosphohydrolase: VPUCM_2703; nucleoside triphosphate diphosphatase: VPUCM_2650.
- ITP <=> IDP. ATP + IDP <=> ADP + ITP (R00722, EC 2.7.4.6). Catalysed by nucleoside-diphosphate kinase: VPUCM_0589.
- Ethanol <=> Acetaldehyde. Ethanol + NAD+ <=> Acetaldehyde + NADH + H+ (R00754, EC 1.1.1.1). Catalysed by S-(hydroxymethyl)glutathione dehydrogenase / alcohol dehydrogenase: VPUCM_20065; acetaldehyde dehydrogenase / alcohol dehydrogenase: VPUCM_2224; alcohol dehydrogenase: VPUCM_21077.
- D-Ribose <=> D-Ribose 5-phosphate. ATP + D-Ribose <=> ADP + D-Ribose 5-phosphate (R01051, EC 2.7.1.15). Catalysed by ribokinase: VPUCM_20594.
- ADP-ribose <=> D-Ribose 5-phosphate. ADP-ribose + H2O <=> AMP + D-Ribose 5-phosphate (R01054, EC 3.6.1.13, 3.6.1.-). Catalysed by ADP-ribose diphosphatase: VPUCM_0421, VPUCM_20894; ADP compounds hydrolase: VPUCM_0140.
- Butanal <=> Butanoyl-CoA. Butanal + CoA + NAD+ <=> Butanoyl-CoA + NADH + H+ (R01172, EC 1.2.1.10). Catalysed by acetaldehyde dehydrogenase / alcohol dehydrogenase: VPUCM_2224.
- O-Acetyl-L-homoserine <=> L-Homocysteine. O-Acetyl-L-homoserine + Hydrogen sulfide <=> L-Homocysteine + Acetate (R01287, EC 2.5.1.49). Catalysed by O-acetylhomoserine (thiol)-lyase: VPUCM_0631.
- 5-Methylcytosine <=> Thymine. 5-Methylcytosine + H2O <=> Thymine + Ammonia (R01411, EC 3.5.4.1). Catalysed by cytosine/creatinine deaminase: VPUCM_20434.
- Cob(I)alamin <=> Cobamide coenzyme. ATP + Cob(I)alamin <=> Triphosphate + Cobamide coenzyme (R01492, EC 2.5.1.17). Catalysed by cob(I)alamin adenosyltransferase: VPUCM_2137.
- Deoxycytidine <=> dCMP. dCMP + H2O <=> Deoxycytidine + Orthophosphate (R01664, EC 3.1.3.5, 3.1.3.89, 3.1.3.-). Catalysed by 5'-nucleotidase: VPUCM_20756; 5'/3'-nucleotidase: VPUCM_2643; 5'-deoxynucleotidase: VPUCM_1027; pyrimidine 5'-nucleotidase: VPUCM_20210; 5'-nucleotidase / UDP-sugar diphosphatase: VPUCM_2010, VPUCM_2475.
- Pyridoxal <=> Pyridoxamine. Pyridoxamine + H2O + Oxygen <=> Pyridoxal + Ammonia + Hydrogen peroxide (R01710, EC 1.4.3.5). Catalysed by pyridoxamine 5'-phosphate oxidase: VPUCM_21534.
- Pyridoxal <=> Pyridoxine. Pyridoxine + Oxygen <=> Pyridoxal + Hydrogen peroxide (R01711, EC 1.4.3.5). Catalysed by pyridoxamine 5'-phosphate oxidase: VPUCM_21534.
- (R)-S-Lactoylglutathione <=> (R)-Lactate. (R)-S-Lactoylglutathione + H2O <=> Glutathione + (R)-Lactate (R01736, EC 3.1.2.6). Catalysed by hydroxyacylglutathione hydrolase: VPUCM_0942, VPUCM_1304.
- O-Acetyl-L-homoserine <=> L-Homoserine. Acetyl-CoA + L-Homoserine <=> CoA + O-Acetyl-L-homoserine (R01776, EC 2.3.1.31). Catalysed by homoserine O-succinyltransferase/O-acetyltransferase: VPUCM_1830.
- D-Glucosamine <=> D-Glucosamine 6-phosphate. ATP + D-Glucosamine <=> ADP + D-Glucosamine 6-phosphate (R01961, EC 2.7.1.8). Catalysed by glucosamine kinase: VPUCM_2575.
- O-Acetyl-L-homoserine <=> L-Homocysteine. O-Acetyl-L-homoserine + Thiosulfate + Thioredoxin + H+ <=> L-Homocysteine + Sulfite + Thioredoxin disulfide + Acetate (R02026). Catalysed by cystathionine gamma-synthase: VPUCM_2867; O-acetylhomoserine (thiol)-lyase: VPUCM_0631.
- D-Mannitol 1-phosphate <=> D-Fructose 6-phosphate. D-Mannitol 1-phosphate + NAD+ <=> D-Fructose 6-phosphate + NADH + H+ (R00758, EC 1.1.1.17). Catalysed by mannitol-1-phosphate 5-dehydrogenase: VPUCM_0389.
- (S)-Lactaldehyde <=> Methylglyoxal. (S)-Lactaldehyde + NAD+ <=> Methylglyoxal + NADH + H+ (R10715, EC 1.1.1.6). Catalysed by glycerol dehydrogenase: VPUCM_0383.
- Arachidonate <=> Phosphatidylcholine. Phosphatidylcholine + H2O <=> 1-Acyl-sn-glycero-3-phosphocholine + Arachidonate (R01317, EC 3.1.1.4). Catalysed by phospholipase A1/A2: VPUCM_1958, VPUCM_20689.
- Nicotinamide-beta-riboside <=> Nicotinamide. Nicotinamide-beta-riboside + Orthophosphate <=> Nicotinamide + alpha-D-Ribose 1-phosphate (R02294, EC 2.4.2.1). Catalysed by purine-nucleoside phosphorylase: VPUCM_0063; purine-nucleoside phosphorylase: VPUCM_0810, VPUCM_21306.
- Nicotinamide-beta-riboside <=> Nicotinamide D-ribonucleotide. Nicotinamide D-ribonucleotide + H2O <=> Nicotinamide-beta-riboside + Orthophosphate (R02323, EC 3.1.3.5). Catalysed by 5'-nucleotidase: VPUCM_20756; 5'/3'-nucleotidase: VPUCM_2643; 5'-nucleotidase / UDP-sugar diphosphatase: VPUCM_2010, VPUCM_2475.
- Nicotinamide D-ribonucleotide <=> NAD+. NAD+ + H2O <=> AMP + Nicotinamide D-ribonucleotide (R00103, EC 3.6.1.22, 3.6.1.9). Catalysed by NAD+ diphosphatase: VPUCM_3004; nucleoside triphosphate diphosphatase: VPUCM_2650.
- Nicotinamide D-ribonucleotide <=> NAD+. ATP + Nicotinamide D-ribonucleotide <=> Diphosphate + NAD+ (R00137, EC 2.7.7.18). Catalysed by nicotinate-nucleotide adenylyltransferase: VPUCM_21222.
- Nicotinamide D-ribonucleotide <=> Nicotinate D-ribonucleotide. Nicotinamide D-ribonucleotide + H2O <=> Nicotinate D-ribonucleotide + Ammonia (R02322, EC 3.5.1.42). Catalysed by nicotinamide-nucleotide amidase: VPUCM_2638.
- Deoxycytidine <=> Deoxyuridine. Deoxycytidine + H2O <=> Deoxyuridine + Ammonia (R02485, EC 3.5.4.5). Catalysed by cytidine deaminase: VPUCM_1920.
- Deoxyuridine <=> dUMP. ATP + Deoxyuridine <=> ADP + dUMP (R02099, EC 2.7.1.21). Catalysed by thymidine kinase: VPUCM_1228.
- Deoxyuridine <=> dUMP. dUMP + H2O <=> Deoxyuridine + Orthophosphate (R02102, EC 3.1.3.5, 3.1.3.89, 3.1.3.-). Catalysed by 5'-nucleotidase: VPUCM_20756; 5'/3'-nucleotidase: VPUCM_2643; 5'-deoxynucleotidase: VPUCM_1027; pyrimidine 5'-nucleotidase: VPUCM_20210; 5'-nucleotidase / UDP-sugar diphosphatase: VPUCM_2010, VPUCM_2475.
- Deoxyuridine <=> Uracil. Deoxyuridine + Orthophosphate <=> Uracil + 2-Deoxy-D-ribose 1-phosphate (R02484, EC 2.4.2.3, 2.4.2.4, 2.4.2.1). Catalysed by uridine phosphorylase: VPUCM_1075, VPUCM_20600; thymidine phosphorylase: VPUCM_0808; purine-nucleoside phosphorylase: VPUCM_0063; purine-nucleoside phosphorylase: VPUCM_0810, VPUCM_21306.
- (R)-S-Lactoylglutathione <=> Methylglyoxal. (R)-S-Lactoylglutathione <=> Glutathione + Methylglyoxal (R02530, EC 4.4.1.5). Catalysed by lactoylglutathione lyase: VPUCM_20289, VPUCM_20675, VPUCM_2214, VPUCM_2253.
- Mannitol <=> D-Mannitol 1-phosphate. Protein N(pi)-phospho-L-histidine + Mannitol <=> Protein histidine + D-Mannitol 1-phosphate (R02704, EC 2.7.1.197). Catalysed by mannitol PTS system EIIA component: VPUCM_21139; mannitol PTS system EIICBA or EIICB component: VPUCM_0390, VPUCM_21138.
- beta-D-Fructose 6-phosphate <=> alpha-D-Glucose 6-phosphate. alpha-D-Glucose 6-phosphate <=> beta-D-Fructose 6-phosphate (R02740, EC 5.3.1.9). Catalysed by glucose-6-phosphate isomerase: VPUCM_2834.
- 2-Deoxy-D-ribose 1-phosphate <=> 2-Deoxy-D-ribose 5-phosphate (R02749, EC 5.4.2.7). Catalysed by phosphopentomutase: VPUCM_0809.
- 2-Deoxy-D-ribose 5-phosphate <=> D-Glyceraldehyde 3-phosphate. 2-Deoxy-D-ribose 5-phosphate <=> D-Glyceraldehyde 3-phosphate + Acetaldehyde (R01066, EC 4.1.2.4). Catalysed by deoxyribose-phosphate aldolase: VPUCM_0807.
- 2-Deoxy-D-ribose 5-phosphate <=> Deoxyribose. 2-Deoxy-D-ribose 5-phosphate + ADP <=> Deoxyribose + ATP (R02750, EC 2.7.1.15). Catalysed by ribokinase: VPUCM_20594.
- 3-Oxoacyl-[acyl-carrier protein] <=> (3R)-3-Hydroxyacyl-[acyl-carrier protein]. (3R)-3-Hydroxyacyl-[acyl-carrier protein] + NADP+ <=> 3-Oxoacyl-[acyl-carrier protein] + NADPH + H+ (R02767, EC 1.1.1.100). Catalysed by 3-oxoacyl-[acyl-carrier protein] reductase: VPUCM_0983, VPUCM_20387, VPUCM_20561, VPUCM_21016, VPUCM_2125.
- (3R)-3-Hydroxyacyl-[acyl-carrier protein] <=> trans-2,3-Dehydroacyl-[acyl-carrier protein]. (3R)-3-Hydroxyacyl-[acyl-carrier protein] <=> trans-2,3-Dehydroacyl-[acyl-carrier protein] + H2O (R10208, EC 4.2.1.59). Catalysed by 3-hydroxyacyl-[acyl-carrier protein] dehydratase / trans-2-decenoyl-[acyl-carrier protein] isomerase: VPUCM_1673; 3-hydroxyacyl-[acyl-carrier-protein] dehydratase: VPUCM_0930.
- UDP-N-acetylmuramoyl-L-alanine <=> UDP-N-acetylmuramoyl-L-alanyl-D-glutamate. ATP + UDP-N-acetylmuramoyl-L-alanine + D-Glutamate <=> ADP + Orthophosphate + UDP-N-acetylmuramoyl-L-alanyl-D-glutamate (R02783, EC 6.3.2.9). Catalysed by UDP-N-acetylmuramoylalanine--D-glutamate ligase: VPUCM_0449.
- UDP-N-acetylmuramoyl-L-alanyl-gamma-D-glutamyl-L-lysine <=> UDPMurNAc(oyl-L-Ala-D-gamma-Glu-L-Lys-D-Ala-D-Ala). ATP + UDP-N-acetylmuramoyl-L-alanyl-gamma-D-glutamyl-L-lysine + D-Alanyl-D-alanine <=> ADP + Orthophosphate + UDPMurNAc(oyl-L-Ala-D-gamma-Glu-L-Lys-D-Ala-D-Ala) (R04573, EC 6.3.2.10). Catalysed by UDP-N-acetylmuramoyl-tripeptide--D-alanyl-D-alanine ligase: VPUCM_0447.
- UDPMurNAc(oyl-L-Ala-D-gamma-Glu-L-Lys-D-Ala-D-Ala) <=> MurAc(oyl-L-Ala-D-gamma-Glu-L-Lys-D-Ala-D-Ala)-diphospho-undecaprenol. UDPMurNAc(oyl-L-Ala-D-gamma-Glu-L-Lys-D-Ala-D-Ala) + di-trans,poly-cis-Undecaprenyl phosphate <=> UMP + MurAc(oyl-L-Ala-D-gamma-Glu-L-Lys-D-Ala-D-Ala)-diphospho-undecaprenol (R05629, EC 2.7.8.13). Catalysed by phospho-N-acetylmuramoyl-pentapeptide-transferase: VPUCM_0448.
- MurAc(oyl-L-Ala-D-gamma-Glu-L-Lys-D-Ala-D-Ala)-diphospho-undecaprenol <=> Undecaprenyl-diphospho-N-acetylmuramoyl-(N-acetylglucosamine)-L-alanyl-gamma-D-glutamyl-L-lysyl-D-alanyl-D-alanine. MurAc(oyl-L-Ala-D-gamma-Glu-L-Lys-D-Ala-D-Ala)-diphospho-undecaprenol + UDP-N-acetyl-alpha-D-glucosamine <=> Undecaprenyl-diphospho-N-acetylmuramoyl-(N-acetylglucosamine)-L-alanyl-gamma-D-glutamyl-L-lysyl-D-alanyl-D-alanine + UDP (R05662, EC 2.4.1.227). Catalysed by UDP-N-acetylglucosamine--N-acetylmuramyl-(pentapeptide) pyrophosphoryl-undecaprenol N-acetylglucosamine transferase: VPUCM_0451.
- XTP <=> Xanthosine 5'-phosphate. XTP + H2O <=> Xanthosine 5'-phosphate + Diphosphate (R02720, EC 3.6.1.66). Catalysed by XTP/dITP diphosphohydrolase: VPUCM_2703.
- Pantetheine <=> Pantetheine 4'-phosphate. ATP + Pantetheine <=> ADP + Pantetheine 4'-phosphate (R02971, EC 2.7.1.33). Catalysed by type I pantothenate kinase: VPUCM_3015.
- 3-Mercaptolactate <=> Mercaptopyruvate. 3-Mercaptolactate + NAD+ <=> Mercaptopyruvate + NADH + H+ (R03104, EC 1.1.1.27). Catalysed by L-lactate dehydrogenase: VPUCM_20140.
- UDP-N-acetylmuramoyl-L-alanine <=> UDP-N-acetylmuramate. ATP + UDP-N-acetylmuramate + L-Alanine <=> ADP + Orthophosphate + UDP-N-acetylmuramoyl-L-alanine (R03193, EC 6.3.2.8). Catalysed by UDP-N-acetylmuramate--alanine ligase: VPUCM_0452.
- O-Acetyl-L-homoserine <=> L-Cystathionine. O-Acetyl-L-homoserine + L-Cysteine <=> L-Cystathionine + Acetate (R03217, EC 2.5.1.48). Catalysed by cystathionine gamma-synthase: VPUCM_2867.
- 3-Carboxy-cis,cis-muconate <=> 3,4-Dihydroxybenzoate. 3,4-Dihydroxybenzoate + Oxygen <=> 3-Carboxy-cis,cis-muconate (R01631, EC 1.13.11.3). Catalysed by protocatechuate 3,4-dioxygenase, beta subunit: VPUCM_20997.
- 2-Carboxy-2,5-dihydro-5-oxofuran-2-acetate <=> 2-Oxo-2,3-dihydrofuran-5-acetate. 2-Carboxy-2,5-dihydro-5-oxofuran-2-acetate <=> 2-Oxo-2,3-dihydrofuran-5-acetate + CO2 (R03470, EC 4.1.1.44). Catalysed by 4-carboxymuconolactone decarboxylase: VPUCM_20537.
- 2',3'-Cyclic AMP <=> 3'-AMP. 2',3'-Cyclic AMP + H2O <=> 3'-AMP (R03537, EC 3.1.4.16). Catalysed by 2',3'-cyclic-nucleotide 2'-phosphodiesterase / 3'-nucleotidase: VPUCM_0316.
- 3'-AMP <=> Adenosine. 3'-AMP + H2O <=> Adenosine + Orthophosphate (R01562, EC 3.1.3.6). Catalysed by 2',3'-cyclic-nucleotide 2'-phosphodiesterase / 3'-nucleotidase: VPUCM_0316; 5'/3'-nucleotidase: VPUCM_2643.
- 2',3'-Cyclic UMP <=> 3'-UMP. 2',3'-Cyclic UMP + H2O <=> 3'-UMP (R03538, EC 3.1.4.16). Catalysed by 2',3'-cyclic-nucleotide 2'-phosphodiesterase / 3'-nucleotidase: VPUCM_0316.
- 3'-UMP <=> Uridine. 3'-UMP + H2O <=> Uridine + Orthophosphate (R01877, EC 3.1.3.6). Catalysed by 2',3'-cyclic-nucleotide 2'-phosphodiesterase / 3'-nucleotidase: VPUCM_0316; 5'/3'-nucleotidase: VPUCM_2643.
- Carbamate <=> Carbamoyl phosphate. ATP + Carbamate <=> ADP + Carbamoyl phosphate (R01395, EC 6.3.5.5). Catalysed by carbamoyl-phosphate synthase large subunit: VPUCM_0462; carbamoyl-phosphate synthase small subunit: VPUCM_0461.
- Linoleate <=> Phosphatidylcholine. Phosphatidylcholine + H2O <=> 1-Acyl-sn-glycero-3-phosphocholine + Linoleate (R07064, EC 3.1.1.4). Catalysed by phospholipase A1/A2: VPUCM_1958, VPUCM_20689.
- Glutaminyl-tRNA <=> L-Glutamine. ATP + L-Glutamine + tRNA(Gln) <=> AMP + Diphosphate + Glutaminyl-tRNA (R03652, EC 6.1.1.18). Catalysed by glutaminyl-tRNA synthetase: VPUCM_2392.
- Phylloquinone <=> Phylloquinol. Phylloquinone + NADH + H+ <=> Phylloquinol + NAD+ (R03816, EC 1.6.5.2). Catalysed by NAD(P)H dehydrogenase (quinone): VPUCM_21543, VPUCM_2366.
- 2',3'-Cyclic CMP <=> 3'-CMP. 2',3'-Cyclic CMP + H2O <=> 3'-CMP (R03929, EC 3.1.4.16). Catalysed by 2',3'-cyclic-nucleotide 2'-phosphodiesterase / 3'-nucleotidase: VPUCM_0316.
- 3'-CMP <=> Cytidine. 3'-CMP + H2O <=> Cytidine + Orthophosphate (R02370, EC 3.1.3.6). Catalysed by 2',3'-cyclic-nucleotide 2'-phosphodiesterase / 3'-nucleotidase: VPUCM_0316; 5'/3'-nucleotidase: VPUCM_2643.
- 3-Hydroxyisovaleryl-CoA <=> 3-Methylcrotonyl-CoA. 3-Hydroxyisovaleryl-CoA <=> 3-Methylcrotonyl-CoA + H2O (R04137, EC 4.2.1.17). Catalysed by 3-hydroxyacyl-CoA dehydrogenase / enoyl-CoA hydratase / 3-hydroxybutyryl-CoA epimerase: VPUCM_2296; 3-hydroxyacyl-CoA dehydrogenase / enoyl-CoA hydratase / 3-hydroxybutyryl-CoA epimerase / enoyl-CoA isomerase: VPUCM_0029.
- 2-Aminoethylphosphonate <=> Phosphonoacetaldehyde. 2-Aminoethylphosphonate + Pyruvate <=> Phosphonoacetaldehyde + L-Alanine (R04152, EC 2.6.1.37). Catalysed by 2-aminoethylphosphonate-pyruvate transaminase: VPUCM_20228.
- Globoside <=> alpha-D-Galactosyl-(1->4)-beta-D-galactosyl-(1->4)-beta-D-glucosyl-(1<->1)-ceramide. alpha-D-Galactosyl-(1->4)-beta-D-galactosyl-(1->4)-beta-D-glucosyl-(1<->1)-ceramide + N-Acetyl-D-galactosamine <=> Globoside + H2O (R04184, EC 3.2.1.52). Catalysed by hexosaminidase: VPUCM_2469, VPUCM_2576.
- alpha-D-Galactosyl-(1->4)-beta-D-galactosyl-(1->4)-beta-D-glucosyl-(1<->1)-ceramide <=> Lactosylceramide. alpha-D-Galactosyl-(1->4)-beta-D-galactosyl-(1->4)-beta-D-glucosyl-(1<->1)-ceramide + H2O <=> D-Galactose + Lactosylceramide (R03618, EC 3.2.1.22). Catalysed by alpha-galactosidase: VPUCM_2052.
- (2S,3S)-3-Hydroxy-2-methylbutanoyl-CoA <=> 2-Methylacetoacetyl-CoA. (2S,3S)-3-Hydroxy-2-methylbutanoyl-CoA + NAD+ <=> 2-Methylacetoacetyl-CoA + NADH + H+ (R04203, EC 1.1.1.35). Catalysed by 3-hydroxyacyl-CoA dehydrogenase / enoyl-CoA hydratase / 3-hydroxybutyryl-CoA epimerase: VPUCM_2296; 3-hydroxyacyl-CoA dehydrogenase / enoyl-CoA hydratase / 3-hydroxybutyryl-CoA epimerase / enoyl-CoA isomerase: VPUCM_0029.
- (2S,3S)-3-Hydroxy-2-methylbutanoyl-CoA <=> 2-Methylbut-2-enoyl-CoA. (2S,3S)-3-Hydroxy-2-methylbutanoyl-CoA <=> 2-Methylbut-2-enoyl-CoA + H2O (R04204, EC 4.2.1.17). Catalysed by 3-hydroxyacyl-CoA dehydrogenase / enoyl-CoA hydratase / 3-hydroxybutyryl-CoA epimerase: VPUCM_2296; 3-hydroxyacyl-CoA dehydrogenase / enoyl-CoA hydratase / 3-hydroxybutyryl-CoA epimerase / enoyl-CoA isomerase: VPUCM_0029.
- N-Acetyl-D-galactosaminyl-(N-acetylneuraminyl)-D-galactosyl-D-glucosylceramide <=> GM3. N-Acetyl-D-galactosaminyl-(N-acetylneuraminyl)-D-galactosyl-D-glucosylceramide + H2O <=> GM3 + N-Acetyl-D-galactosamine (R04586, EC 3.2.1.52). Catalysed by hexosaminidase: VPUCM_2469, VPUCM_2576.
- L-Selenocysteine <=> L-Selenocystathionine. O-Phosphorylhomoserine + L-Selenocysteine <=> L-Selenocystathionine + Orthophosphate (R04944, EC 2.5.1.48). Catalysed by cystathionine gamma-synthase: VPUCM_2867.
- L-Selenocystathionine <=> Selenohomocysteine. L-Selenocystathionine + H2O <=> Selenohomocysteine + Ammonia + Pyruvate (R04941, EC 4.4.1.13). Catalysed by cysteine-S-conjugate beta-lyase: VPUCM_2033.
- Selenohomocysteine <=> L-Selenomethionine. Selenohomocysteine + 5-Methyltetrahydropteroyltri-L-glutamate <=> L-Selenomethionine + Tetrahydropteroyltri-L-glutamate (R09365, EC 2.1.1.13, 2.1.1.14). Catalysed by 5-methyltetrahydrofolate--homocysteine methyltransferase: VPUCM_2821; 5-methyltetrahydropteroyltriglutamate--homocysteine methyltransferase: VPUCM_1246, VPUCM_2064.
- L-Selenomethionine <=> Selenomethionyl-tRNA(Met). ATP + L-Selenomethionine + tRNA(Met) <=> AMP + Diphosphate + Selenomethionyl-tRNA(Met) (R04773, EC 6.1.1.10). Catalysed by methionyl-tRNA synthetase: VPUCM_2141.
- L-Selenocysteine <=> L-Selenocystathionine. O-Succinyl-L-homoserine + L-Selenocysteine <=> L-Selenocystathionine + Succinate (R04946, EC 2.5.1.48). Catalysed by cystathionine gamma-synthase: VPUCM_2867.
- GA2 <=> Lactosylceramide. GA2 + H2O <=> Lactosylceramide + N-Acetyl-D-galactosamine (R03492, EC 3.2.1.52). Catalysed by hexosaminidase: VPUCM_2469, VPUCM_2576.
- 2',3'-Cyclic GMP <=> Guanosine 3'-phosphate. 2',3'-Cyclic GMP + H2O <=> Guanosine 3'-phosphate (R05135, EC 3.1.4.16). Catalysed by 2',3'-cyclic-nucleotide 2'-phosphodiesterase / 3'-nucleotidase: VPUCM_0316.
- Guanosine 3'-phosphate <=> Guanosine. Guanosine 3'-phosphate + H2O <=> Guanosine + Orthophosphate (R02148, EC 3.1.3.6). Catalysed by 2',3'-cyclic-nucleotide 2'-phosphodiesterase / 3'-nucleotidase: VPUCM_0316; 5'/3'-nucleotidase: VPUCM_2643.
- trans-3-Chloroallyl aldehyde <=> trans-3-Chloro-2-propene-1-ol. trans-3-Chloro-2-propene-1-ol + NAD+ <=> trans-3-Chloroallyl aldehyde + NADH + H+ (R05233, EC 1.1.1.1). Catalysed by S-(hydroxymethyl)glutathione dehydrogenase / alcohol dehydrogenase: VPUCM_20065; acetaldehyde dehydrogenase / alcohol dehydrogenase: VPUCM_2224; alcohol dehydrogenase: VPUCM_21077.
- cis-3-Chloroallyl aldehyde <=> cis-3-Chloro-2-propene-1-ol. cis-3-Chloro-2-propene-1-ol + NAD+ <=> cis-3-Chloroallyl aldehyde + NADH + H+ (R05234, EC 1.1.1.1). Catalysed by S-(hydroxymethyl)glutathione dehydrogenase / alcohol dehydrogenase: VPUCM_20065; acetaldehyde dehydrogenase / alcohol dehydrogenase: VPUCM_2224; alcohol dehydrogenase: VPUCM_21077.
- Reduced riboflavin <=> Riboflavin. Reduced riboflavin + NADP+ <=> Riboflavin + NADPH + H+ (R05707, EC 1.5.1.41). Catalysed by NAD(P)H-flavin reductase: VPUCM_3077.
- Sorbitol 6-phosphate <=> Sorbose 1-phosphate. Sorbitol 6-phosphate + NADP+ <=> Sorbose 1-phosphate + NADPH + H+ (R03234, EC 1.1.1.-). Catalysed by L-sorbose 1-phosphate reductase: VPUCM_21137.
- L-Allothreonine <=> Glycine. L-Allothreonine <=> Glycine + Acetaldehyde (R06171, EC 4.1.2.48). Catalysed by threonine aldolase: VPUCM_20895.
- 1-(1-Alkenyl)-sn-glycero-3-phosphoethanolamine <=> O-1-Alk-1-enyl-2-acyl-sn-glycero-3-phosphoethanolamine. O-1-Alk-1-enyl-2-acyl-sn-glycero-3-phosphoethanolamine + H2O <=> 1-(1-Alkenyl)-sn-glycero-3-phosphoethanolamine + Carboxylate (R07379, EC 3.1.1.4). Catalysed by phospholipase A1/A2: VPUCM_1958, VPUCM_20689.
- Reduced riboflavin <=> Riboflavin. Reduced riboflavin + NAD+ <=> Riboflavin + NADH + H+ (R09750, EC 1.5.1.41). Catalysed by NAD(P)H-flavin reductase: VPUCM_3077.
- Propane-1,2-diol <=> Hydroxyacetone. Propane-1,2-diol + NAD+ <=> Hydroxyacetone + NADH + H+ (R10717, EC 1.1.1.6). Catalysed by glycerol dehydrogenase: VPUCM_0383.
- (S)-2-Aminobutanoate <=> 2-Oxobutanoate. (S)-2-Aminobutanoate + 2-Oxoglutarate <=> 2-Oxobutanoate + L-Glutamate (R10991, EC 2.6.1.42). Catalysed by branched-chain amino acid aminotransferase: VPUCM_3142.
- (S)-2-Aminobutanoate <=> gamma-L-Glutamyl-L-2-aminobutyrate. ATP + L-Glutamate + (S)-2-Aminobutanoate <=> ADP + Orthophosphate + gamma-L-Glutamyl-L-2-aminobutyrate (R10993, EC 6.3.2.2). Catalysed by glutamate---cysteine ligase: VPUCM_2625.
- gamma-L-Glutamyl-L-2-aminobutyrate <=> Ophthalmate. ATP + gamma-L-Glutamyl-L-2-aminobutyrate + Glycine <=> ADP + Orthophosphate + Ophthalmate (R10994, EC 6.3.2.3). Catalysed by glutathione synthase: VPUCM_2693.
- H. pylori KDO2-lipid IVA <=> Stearoyl-KDO2-lipid IVA. Octadecanoyl-[acyl-carrier protein] + H. pylori KDO2-lipid IVA <=> Stearoyl-KDO2-lipid IVA + Acyl-carrier protein (R12193, EC 2.3.1.-). Catalysed by Kdo2-lipid IVA lauroyltransferase/acyltransferase: VPUCM_0181, VPUCM_1826, VPUCM_2596.
- Acyl-[acyl-carrier protein] <=> Acyl phosphate. Acyl-[acyl-carrier protein] + Orthophosphate <=> Acyl phosphate + Acyl-carrier protein (R12240, EC 2.3.1.274). Catalysed by phosphate acyltransferase: VPUCM_2128.
- N-Citryl-ethanolamine <=> Alanyl-O-citryl-aminoehanol. N-Citryl-ethanolamine + L-Alanine + ATP <=> Alanyl-O-citryl-aminoehanol + Orthophosphate + ADP (R13583, EC 6.3.2.-). Catalysed by O-citryl-ethanolamine-alanine ligase: VPUCM_21480.
- Acyl-[acyl-carrier protein] + Malonyl-[acyl-carrier protein] <=> 3-Oxoacyl-[acyl-carrier protein] + CO2 + Acyl-carrier protein (R02768, EC 2.3.1.179, 2.3.1.41). Catalysed by 3-oxoacyl-[acyl-carrier-protein] synthase I: VPUCM_0985, VPUCM_2283; 3-oxoacyl-[acyl-carrier-protein] synthase II: VPUCM_0982, VPUCM_2123.

Other genes on the map
- VPUCM_1645: Cytochrome c oxidase subunit CcoN [K00404; EC 7.1.1.9]
- VPUCM_1644: Cytochrome c oxidase subunit CcoO [K00405]
- VPUCM_1642: Cytochrome c oxidase subunit CcoP [K00406]
- VPUCM_1643: Cytochrome c oxidase subunit CcoQ [K00407]
- VPUCM_0433: Ubiquinol-cytochrome C reductase iron-sulfur subunit [K00411; EC 7.1.1.8]
- VPUCM_0434: Ubiquinol--cytochrome c reductase, cytochrome B subunit [K00412]
- VPUCM_0435: ubiquinol cytochrome C oxidoreductase, cytochrome C1 subunit [K00413]
- VPUCM_20651: Fatty acid desaturase [K00507; EC 1.14.19.1]
- VPUCM_3157: ATP synthase A chain [K02108]
- VPUCM_3155: ATP synthase B chain [K02109]
- VPUCM_3156: ATP synthase C chain [K02110]
- VPUCM_3153: ATP synthase alpha chain [K02111; EC 7.1.2.2, 7.2.2.1]
- VPUCM_3151: ATP synthase beta chain [K02112; EC 7.1.2.2, 7.2.2.1]
- VPUCM_3154: ATP synthase delta chain [K02113]
- VPUCM_3150: ATP synthase epsilon chain [K02114]
- VPUCM_3152: ATP synthase gamma chain [K02115]
- VPUCM_21104: Cytochrome oxidase biogenesis protein Cox11-CtaG, copper delivery to Cox1 [K02258]
- VPUCM_21105: Cytochrome c oxidase polypeptide I [K02274; EC 7.1.1.9]
- VPUCM_21106: Cytochrome c oxidase polypeptide II [K02275; EC 7.1.1.9]
- VPUCM_21103: Cytochrome c oxidase polypeptide III [K02276; EC 7.1.1.9]
- VPUCM_21013: Cytochrome O ubiquinol oxidase subunit III [K02299]
- VPUCM_21012: Cytochrome O ubiquinol oxidase subunit IV [K02300]
- VPUCM_20032: Glucosamine-6-phosphate deaminase [K02564; EC 3.5.99.6]
- VPUCM_0209: ADP-heptose--lipooligosaccharide heptosyltransferase, putative [K02843; EC 2.4.99.24]
- VPUCM_2054: Cytochrome c-type protein NapC [K03532]
- VPUCM_2178: Chaperone protein TorD [K03533]
- VPUCM_0445: Cell division protein FtsI [Peptidoglycan synthetase] [K03587; EC 3.4.16.4]
- VPUCM_21439: Monofunctional biosynthetic peptidoglycan transglycosylase [K03814; EC 2.4.99.28]
- VPUCM_1085: NADH dehydrogenase [K03885; EC 1.6.5.9]
- VPUCM_2587: Multimodular transpeptidase-transglycosylase [K05365; EC 2.4.99.28, 3.4.16.4]
- VPUCM_2854: Multimodular transpeptidase-transglycosylase [K05366; EC 2.4.99.28, 3.4.16.4]
- VPUCM_2500: Penicillin-binding protein 2 (PBP-2) [K05515; EC 3.4.16.4]
- VPUCM_20398: D-alanyl-D-alanine carboxypeptidase [K07258; EC 3.4.16.4]
- VPUCM_21418: D-alanyl-D-alanine carboxypeptidase [K07258; EC 3.4.16.4]
- VPUCM_2503: D-alanyl-D-alanine carboxypeptidase [K07258; EC 3.4.16.4]
- VPUCM_0669: D-alanyl-D-alanine carboxypeptidase [K07259; EC 3.4.16.4, 3.4.21.-]
- VPUCM_20122: Cytochrome c-type protein TorY [K07821]
- VPUCM_20534: hypothetical protein [K08738]
- VPUCM_0691: Putative lipid carrier protein [K24843]
- VPUCM_21483: Vibrioferrin amide bond forming protein PvsD Siderophore synthetase superfamily, group A [K28704; EC 6.3.2.-]
- VPUCM_21484: Vibrioferrin decarboxylase protein PvsE [K28705; EC 4.1.1.-]
- VPUCM_21481: Vibrioferrin amide bond forming protein PvsB Siderophore synthetase superfamily, group B [K28707; EC 6.3.2.-]

Modules complete in this genome
- Valine/isoleucine biosynthesis, pyruvate => valine / 2-oxobutanoate => isoleucine (M00019)
- Serine biosynthesis, glycerate-3P => serine (M00020)
- Cysteine biosynthesis, serine => cysteine (M00021)
- Shikimate pathway, phosphoenolpyruvate + erythrose-4P => chorismate (M00022)
- Tryptophan biosynthesis, chorismate => tryptophan (M00023)
- Phenylalanine biosynthesis, chorismate => phenylpyruvate => phenylalanine (M00024)
- Tyrosine biosynthesis, chorismate => HPP => tyrosine (M00025)
- Riboflavin biosynthesis, plants and bacteria, GTP => riboflavin/FMN/FAD (M00125)
- Tetrahydrofolate biosynthesis, GTP => THF (M00126)
- Fumarate reductase, prokaryotes (M00150)
- C10-C20 isoprenoid biosynthesis, bacteria (M00364)
- Histidine biosynthesis, PRPP => histidine (M00026)
- Ornithine biosynthesis, glutamate => ornithine (M00028)
- Thiamine biosynthesis, prokaryotes, AIR (+ DXP/tyrosine) => TMP/TPP (M00127)
- De novo purine biosynthesis, PRPP + glutamine => IMP (M00048)
- Adenine ribonucleotide biosynthesis, IMP => ADP,ATP (M00049)
- Guanine ribonucleotide biosynthesis, IMP => GDP,GTP (M00050)
- De novo pyrimidine biosynthesis, glutamine (+ PRPP) => UMP (M00051)
- Pyrimidine ribonucleotide biosynthesis, UMP => UDP/UTP,CDP/CTP (M00052)
- Cytochrome c oxidase, cbb3-type (M00156)
- Ectoine biosynthesis, aspartate => ectoine (M00033)
- Deoxyribonucleotide biosynthesis, ADP/GDP/CDP/UDP => dATP/dGTP/dCTP/dUTP (M00053)
- Leucine degradation, leucine => acetoacetate + acetyl-CoA (M00036)
- beta-Oxidation, acyl-CoA synthesis (M00086)
- KDO2-lipid A biosynthesis, Raetz pathway, LpxL-LpxM type (M00060)
- ADP-LDmanHep biosynthesis, sedoheptulose-7P => ADP-LDmanHep (M00064)
- C1-unit interconversion, prokaryotes (M00140)
- Tyrosine degradation, tyrosine => homogentisate (M00044)
- Histidine degradation, histidine => N-formiminoglutamate => glutamate (M00045)
- Succinate dehydrogenase, prokaryotes (M00149)
- Citrate cycle, first carbon oxidation, oxaloacetate => 2-oxoglutarate (M00010)
- Citrate cycle, second carbon oxidation, 2-oxoglutarate => oxaloacetate (M00011)
- Glyoxylate cycle (M00012)
- Glycolysis, core module involving three-carbon compounds (M00002)
- Gluconeogenesis, oxaloacetate => fructose-6P (M00003)
- Pentose phosphate pathway (Pentose phosphate cycle) (M00004)
- PRPP biosynthesis, ribose-5P => PRPP (M00005)
- Pentose phosphate pathway, oxidative phase, glucose-6P => ribulose-5P (M00006)
- NAD biosynthesis, aspartate => quinolinate => NAD (M00115)
- Menaquinone biosynthesis, chorismate (+ polyprenyl-PP) => menaquinol (M00116)
- Ubiquinone biosynthesis, prokaryotes, chorismate (+ polyprenyl-PP) => ubiquinol (M00117)
- Glutathione biosynthesis, glutamate => glutathione (M00118)
- Pentose phosphate pathway, non-oxidative phase, fructose-6P => ribose-5P (M00007)
- Entner-Doudoroff pathway, glucose-6P => glyceraldehyde-3P + pyruvate (M00008)
- Citrate cycle (TCA cycle, Krebs cycle) (M00009)
- Proline biosynthesis, glutamate => proline (M00015)
- Lysine biosynthesis, succinyl-DAP pathway, aspartate => lysine (M00016)
- Methionine biosynthesis, aspartate => homoserine => methionine (M00017)
- Threonine biosynthesis, aspartate => homoserine => threonine (M00018)
- Coenzyme A biosynthesis, pantothenate => CoA (M00120)
- Heme biosynthesis, plants and bacteria, glutamate => heme (M00121)
- Cobalamin biosynthesis, cobyrinate a,c-diamide => cobalamin (M00122)
- Biotin biosynthesis, pimeloyl-ACP/CoA => biotin (M00123)
- Pyridoxal phosphate biosynthesis, erythrose-4P => pyridoxal-P (M00124)
- C5 isoprenoid biosynthesis, non-mevalonate pathway (M00096)
- Assimilatory sulfate reduction, sulfate => H2S (M00176)
- Cytochrome bc1 complex respiratory unit (M00151)
- Cytochrome c oxidase, prokaryotes (M00155)
- Betaine biosynthesis, choline => betaine (M00555)
- Glycine cleavage system (M00621)
- Galactose degradation, Leloir pathway, galactose => alpha-D-glucose-1P (M00632)
- Cytochrome o ubiquinol oxidase (M00417)
- UDP-Gal biosynthesis, Gal => UDP-Gal (M00554)
- Dissimilatory nitrate reduction, nitrate => ammonia (M00530)
- Isoleucine biosynthesis, threonine => 2-oxobutanoate => isoleucine (M00570)
- F-type ATPase, prokaryotes and chloroplasts (M00157)
- Phosphate acetyltransferase-acetate kinase pathway, acetyl-CoA => acetate (M00579)
- Leucine biosynthesis, 2-oxoisovalerate => 2-oxoisocaproate (M00432)
- Fatty acid biosynthesis, initiation (M00082)
- Fatty acid biosynthesis, elongation (M00083)
- CAM (Crassulacean acid metabolism), dark (M00168)
- Pyruvate oxidation, pyruvate => acetyl-CoA (M00307)
- beta-Oxidation (M00087)
- Phosphatidylethanolamine (PE) biosynthesis, PA => PS => PE (M00093)
- Arginine biosynthesis, ornithine => arginine (M00844)
- Glycogen degradation, glycogen => glucose-6P (M00855)
- dTDP-L-Rha biosynthesis, Glc-1P => dTDP-L-Rha (M00793)
- Glycogen biosynthesis, glucose-1P => glycogen/starch (M00854)
- Lipoic acid biosynthesis, plants and bacteria, octanoyl-ACP => dihydrolipoyl-E2/H (M00881)
- Molybdenum cofactor biosynthesis, GTP => molybdenum cofactor (M00880)
- Hydroxyproline degradation, trans-4-hydroxy-L-proline => 2-oxoglutarate (M00948)
- Proline degradation, proline => glutamate (M00970)
- UDP-GlcNAc biosynthesis, prokaryotes, Fru-6P => UDP-GlcNAc (M00909)
- Thiamine salvage pathway, HMP/HET => TMP (M00899)
- Ubiquinone biosynthesis, O2-independent, prokaryotes, chorismate (+ polyprenyl-PP) => ubiquinol (M00989)
- UDP-MurNAc biosynthesis, Fru-6P => UDP-MurNAc (M00995)
- Vibrioferrin biosynthesis, serine + citrate => vibrioferrin (M01059)
- PreQ1 biosynthesis, GTP => 7-Aminomethyl-7-deazaguanine (M00988)
- UDP-GlcA/GalA biosynthesis, UDP-Glc => UDP-GlcA => UDP-GalA (M00999)
- Methylcitrate cycle (M00982)

Related pathways
- Glycolysis / Gluconeogenesis; Citrate cycle (TCA cycle); Pentose phosphate pathway; Pentose and glucuronate interconversions; Fructose and mannose metabolism; Galactose metabolism; Ascorbate and aldarate metabolism; Fatty acid biosynthesis; Fatty acid degradation; Ubiquinone and other terpenoid-quinone biosynthesis; Oxidative phosphorylation; Arginine biosynthesis; Purine metabolism; Pyrimidine metabolism; Alanine, aspartate and glutamate metabolism; Glycine, serine and threonine metabolism; Monobactam biosynthesis; Cysteine and methionine metabolism; Valine, leucine and isoleucine degradation; Valine, leucine and isoleucine biosynthesis; Lysine biosynthesis; Lysine degradation; Arginine and proline metabolism; Carbapenem biosynthesis; Histidine metabolism; Tyrosine metabolism; Phenylalanine metabolism; Chlorocyclohexane and chlorobenzene degradation; Benzoate degradation; Fluorobenzoate degradation; Tryptophan metabolism; Phenylalanine, tyrosine and tryptophan biosynthesis; Novobiocin biosynthesis; beta-Alanine metabolism; Taurine and hypotaurine metabolism; Phosphonate and phosphinate metabolism; Selenocompound metabolism; Cyanoamino acid metabolism; D-Amino acid metabolism; Glutathione metabolism; Starch and sucrose metabolism; Other glycan degradation; Amino sugar and nucleotide sugar metabolism; Streptomycin biosynthesis; Polyketide sugar unit biosynthesis; Acarbose and validamycin biosynthesis; Lipopolysaccharide biosynthesis; O-Antigen nucleotide sugar biosynthesis; O-Antigen repeat unit biosynthesis; Exopolysaccharide biosynthesis; Peptidoglycan biosynthesis; Teichoic acid biosynthesis; Glycerolipid metabolism; Inositol phosphate metabolism; Glycerophospholipid metabolism; Ether lipid metabolism; alpha-Linolenic acid metabolism; Sphingolipid metabolism; Pyruvate metabolism; Toluene degradation; Chloroalkane and chloroalkene degradation; Naphthalene degradation; Aminobenzoate degradation; Glyoxylate and dicarboxylate metabolism; Nitrotoluene degradation; Propanoate metabolism; Styrene degradation; Butanoate metabolism; C5-Branched dibasic acid metabolism; One carbon pool by folate; Methane metabolism; Carbon fixation by Calvin cycle; Other carbon fixation pathways; Thiamine metabolism; Riboflavin metabolism; Vitamin B6 metabolism; Nicotinate and nicotinamide metabolism; Pantothenate and CoA biosynthesis; Biotin metabolism; Lipoic acid metabolism; Folate biosynthesis; Porphyrin metabolism; Terpenoid backbone biosynthesis; Pinene, camphor and geraniol degradation; Nitrogen metabolism; Sulfur metabolism; Caprolactam degradation; Biosynthesis of various plant secondary metabolites; Biosynthesis of unsaturated fatty acids
